GFM_MEintmetabat6647_SEED_model (celawson87/reverseEcology): Exchange and demand reactions
Organism: an organism or community that the file does not name
47 reactions.

Boundary reactions, extracellular_0, both ways: met-L-ala-L; L-Valine; Ala-Leu; Gly-Cys; Vitamin B12; K+; Zn2+; Phosphate; Gly-Tyr; Spermidine; Cys-Gly; ala-L-glu-L; gly-asp-L; Ala-His; Gly-Leu; ala-L-asp-L; L-Proline; Ala-Gln; L-Isoleucine; BET; L-Leucine; Fe2+; Cl-; BIOT; gly-glu-L; Mn2+; Gly-Gln; gly-asn-L; Sulfate; L-alanylglycine; Cbl; Nitrate; Gly-Met; Gly-Phe; Urea; Putrescine; Vitamin B12r; ala-L-Thr-L; gly-pro-L; Cd2+; Nitrite; Mg; fe3; H2O; CO2; O2.
Boundary reactions, cytosol_0, both ways: Biomass.